Chlorocyclohexane and chlorobenzene degradation in Aggregatibacter actinomycetemcomitans
Subsystem of 714.700 (emmamglass/ProbioticsAndWomensHealth), a genome-scale metabolic model of Aggregatibacter actinomycetemcomitans. It holds 10 reactions and 3 genes.
The model file names no subsystems; reactions are grouped by the subsystem or pathway that their identifiers have in BiGG, VMH, KEGG or MetaCyc, so a group may be only a fragment of its pathway.
The model names genes by KEGG entries, such as dia:Dtpsy_1592. These are probably homologs, not this organism's own genes.

1. 1,3,4,6-Tetrachloro-1,4-cyclohexadiene chlorohydrolase, EC 3.8.1.5
   1,3,4,6-Tetrachloro-1,4-cyclohexadiene + H2O <-> H+ + Cl- + 2,4,5-Trichloro-2,5-cyclohexadiene-1-ol  (cytosol)
   Genes: dia:Dtpsy_1592

2. LINB2-RXN, EC 3.8.1.5
   2,4,5-Trichloro-2,5-cyclohexadiene-1-ol + H2O <-> Cl- + 2,5-Dichloro-2,5-cyclohexadiene-1,4-diol + H+  (cytosol)
   Genes: dia:Dtpsy_1592

3. beta-hexachlorocyclohexane halidohydrolase, EC 3.8.1.5
   beta-BHC + H2O <-> beta-2,3,4,5,6-Pentachlorocyclohexanol + H+ + Cl-  (cytosol)
   Genes: dia:Dtpsy_1592

4. beta-2,3,4,5,6-Pentachlorocyclohexanol halidohydrolase, EC 3.8.1.5
   H2O + beta-2,3,4,5,6-Pentachlorocyclohexanol <-> beta-2,3,5,6-Tetrachloro-1,4-cyclohexanediol + H+ + Cl-  (cytosol)
   Genes: dia:Dtpsy_1592

5. Chloroacetic acid halidohydrolase, EC 3.8.1.2, 3.8.1.3
   Chloroacetic acid + H2O <-> H+ + Cl- + Glycolate  (cytosol)
   Genes: aat:D11S_0593

6. 4-carboxymethylenebut-2-en-4-olide lactonohydrolase, EC 3.1.1.45
   trans-4-Carboxymethylenebut-2-en-4-olide + H2O <-> Maleylacetate + H+  (cytosol)
   Genes: dpg:DESPIGER_0862

7. 4-Carboxymethylenebut-2-en-4-olide lactonohydrolase, EC 3.1.1.45
   4-Carboxymethylenebut-2-en-4-olide + H2O <-> H+ + Maleylacetate  (cytosol)
   Genes: dpg:DESPIGER_0862

8. 4-carboxymethylenebut-2-en-4-olide lactonohydrolase, EC 3.1.1.45
   2,5-Dichloro-carboxymethylenebut-2-en-4-olide + H2O -> 2,5-Dichloro-4-oxohex-2-enedioate + H+  (cytosol)
   Genes: dpg:DESPIGER_0862

9. 2,3,5-trichlorodienelactone lactonohydrolase, EC 3.1.1.45
   2,3,5-Trichlorodienelactone + H2O -> 2,3,5-Trichloromaleylacetate + H+  (cytosol)
   Genes: dpg:DESPIGER_0862

10. Protoanemonin lactonohydrolase, EC 3.1.1.45
   Protoanemonin + H2O <-> cis-Acetylacrylate + H+  (cytosol)
   Genes: dpg:DESPIGER_0862

Genes: dia:Dtpsy_1592, aat:D11S_0593, dpg:DESPIGER_0862